The Consensus Genome-Scale Metabolic Model of Yeast (hongzhonglu/digital_cell_course), a genome-scale metabolic model of Saccharomyces cerevisiae S288C: subsystems with one or two reactions

Biotin metabolism
- H+ + L-alanine + pimeloyl-CoA -> 8-amino-7-oxononanoate + CO2 + CoA in the cytoplasm. 8-amino-7-oxononanoate synthase, no gene assigned. PMID 16269718. model.S(601,77) curated (PR #222)

Glycosylphosphatidylinositol (gpi)-anchor biosynthesis
- 6-O-[alpha-D-mannosyl-(1->4)-alpha-D-glucosaminyl]-O-acyl-1-phosphatidyl-1D-myo-inositol + phosphatidylethanolamine backbone <-> 6-O-{2-O-[(2-aminoethyl)phosphoryl]-alpha-D-mannosyl-(1->4)-alpha-D-glucosaminyl}-O-acyl-1-phosphatidyl-1D-myo-inositol in the endoplasmic reticulum. GPI-anchor assembly, step 6 (EC 2.-.-.-), encoded by MCD4 [YKL165C]. PMID 11102867.

C5-branched dibasic acid metabolism
- cis-aconitate <-> trans-aconitate in the mitochondrion. spontaneous cis-aconitate(3-) to trans-aconitate, no gene assigned. PMID 11329290.
- cis-aconitate <-> trans-aconitate in the cytoplasm. spontaneous cis-aconitate(3-) to trans-aconitate, no gene assigned. PMID 11329290.

Propanoate metabolism
- dihydroxyacetone phosphate -> methylglyoxal + phosphate in the cytoplasm. methylglyoxal synthase, no gene assigned.

Superoxide metabolism
- 2 H+ + 2 superoxide -> hydrogen peroxide + oxygen in the mitochondrion. superoxide:superoxide oxidoreductase (EC 1.15.1.1), encoded by SOD2 [YHR008C]. added after new annotation (PR #142) | rxnDirection curated (PR #227)
- 2 H+ + 2 superoxide -> hydrogen peroxide + oxygen in the cytoplasm. superoxide:superoxide oxidoreductase (EC 1.15.1.1), encoded by SOD1 [YJR104C]. added after new annotation (PR #142) | rxnDirection curated (PR #227)

Transport [m, v]
- Zn(2+) [mitochondrion] <-> Zn(2+) [vacuole]. Zinc transporter YKE4, encoded by ZRC1 [YMR243C] or COT1 [YOR316C]. added after new annotation (PR #142)

Peptidyl-diphthamide biosynthetic process
- ammonium + ATP + Peptide diphthine -> AMP + diphosphate + H+ + Peptide diphthamide in the cytoplasm. diphthine:ammonia ligase (AMP-forming) (EC 6.3.1.14), encoded by DPH6 [YLR143W]. added after new annotation (PR #142)

Lipoic acid metabolism
- 2 S-adenosyl-L-methionine + Protein N6-(octanoyl)lysine + 2 Sulfur donor <-> 2 L-methionine + Protein N6-(lipoyl)lysine + 2 5'-Deoxyadenosine in the mitochondrion. protein N6-(octanoyl)lysine:sulfur sulfurtransferase (EC 2.8.1.8), encoded by LIP5 [YOR196C]. added after new annotation (PR #142)
- octanoyl-ACP + 2 S-adenosyl-L-methionine + 2 Sulfur donor <-> 2 L-methionine + Lipoyl-[acp] + 2 5'-Deoxyadenosine in the mitochondrion. octanoyl-[acp]:sulfur sulfurtransferase (EC 2.8.1.8), encoded by LIP5 [YOR196C]. added after new annotation (PR #142)

Taurine and hypotaurine metabolism
- H2O + cysteamine S-phosphate -> phosphate + cysteamine in the cytoplasm. alkaline phosphatase (EC 3.1.3.-), no gene assigned. added after the Biolog update (PR #149); rhea:37251;cysteamine S-phosphate_P Source
- oxygen + cysteamine -> H+ + hypotaurine in the cytoplasm. Cysteamine:oxygen oxidoreductase (EC 1.13.11.19), no gene assigned. added after the Biolog update (PR #149); rhea:14409;cysteamine S-phosphate_P Source